Psychrobacter_sp__S40_bc35__testmultiplegenomes_RAST_fbamodel_SEED_model (TheMEMOLab/SalmonMicrobialGenomeAtlas_SMGA): genome-scale metabolic model of Psychrobacter sp.
File Psychrobacter_sp._S40_bc35__testmultiplegenomes.RAST.fbamodel.sbml in the GitHub repository TheMEMOLab/SalmonMicrobialGenomeAtlas_SMGA.

The model has 1164 reactions, 1192 metabolites and 878 genes. Metabolites by compartment: cytosol_0 1014, extracellular_0 178.
The model file names no subsystems; reactions are grouped by the subsystem or pathway that their identifiers have in BiGG, VMH, KEGG or MetaCyc, so a group may be only a fragment of its pathway.

Subsystems (reactions, genes):
- Reactions with no subsystem: 297, 240
- Transport: 113, 140
- Exchange and demand reactions: 91, 0
- Purine metabolism: 60, 47
- Pyrimidine metabolism: 37, 26
- Fatty acid biosynthesis: 33, 17
- Glycine, serine and threonine metabolism: 24, 32
- Porphyrin and chlorophyll metabolism: 21, 19
- Arginine and proline metabolism: 21, 25
- Glycolysis / Gluconeogenesis: 19, 26
- Phenylalanine, tyrosine and tryptophan biosynthesis: 19, 22
- Lipopolysaccharide biosynthesis: 18, 14
- Alanine, aspartate and glutamate metabolism: 17, 33
- Nicotinate and nicotinamide metabolism: 15, 21
- Cysteine and methionine metabolism: 15, 23
- Ubiquinone and other terpenoid-quinone biosynthesis: 15, 13
- Fatty acid elongation: 14, 13
- Histidine metabolism: 14, 19
- Fatty Acid Degradation: 12, 25
- Folate biosynthesis: 12, 12
- Pantothenate and CoA biosynthesis: 12, 9
- Lysine biosynthesis: 12, 10
- Citrate cycle (TCA cycle): 11, 16
- Pyruvate metabolism: 11, 13
- Valine, leucine and isoleucine degradation: 11, 16
- Valine, leucine and isoleucine biosynthesis: 11, 10
- Terpenoid backbone biosynthesis: 10, 7
- Riboflavin metabolism: 9, 7
- Propanoate metabolism: 9, 17
- Vitamin B6 metabolism: 8, 8
- Thiamine metabolism: 8, 6
- One carbon pool by folate: 8, 7
- biotin biosynthesis I: 8, 6
- Glyoxylate and dicarboxylate metabolism: 7, 15
- Pentose phosphate pathway: 7, 6
- Peptidoglycan biosynthesis: 7, 7
- Phenylalanine metabolism: 6, 15
- Methane metabolism: 6, 6
- Glycerophospholipid metabolism: 6, 5
- Glutathione metabolism: 6, 8
- Amino sugar and nucleotide sugar metabolism: 6, 7
- Nitrogen metabolism: 5, 10
- Lysine degradation: 5, 5
- Streptomycin biosynthesis: 5, 2
- Biotin metabolism: 5, 6
- molybdenum cofactor biosynthesis: 5, 9
- beta-Alanine metabolism: 4, 7
- superpathway of chorismate metabolism: 4, 3
- Glycerolipid metabolism: 3, 8
- Benzoate degradation: 3, 4
- D-Glutamine and D-glutamate metabolism: 3, 3
- Synthesis and degradation of ketone bodies: 3, 4
- glycerol-3-phosphate to cytochrome bo oxidase electron transfer: 2, 1
- Taurine and hypotaurine metabolism: 2, 5
- Carbon fixation in photosynthetic organisms: 2, 3
- Carbon fixation pathways in prokaryotes: 2, 3
- Butanoate metabolism: 2, 9
- Fructose and mannose metabolism: 2, 3
- aerobic respiration I (cytochrome c): 2, 14
- Sulfur metabolism: 2, 3
- Pentose and glucuronate interconversions: 2, 3
- Inositol phosphate metabolism: 2, 1
- Tyrosine metabolism: 2, 3
- Lipoic acid metabolism: 2, 1
- adenosylcobalamin biosynthesis II (aerobic): 2, 3
- D-Alanine metabolism: 2, 2
- long-chain fatty acid activation: 2, 7
- bis(guanylyl molybdenum cofactor) biosynthesis: 2, 1
- Lipid A-core biosynthesis (E. coli K-12): 2, 0
- (aminomethyl)phosphonate degradation: 1, 1
- superoxide radicals degradation: 1, 2
- ATP biosynthesis: 1, 10
- superpathway of methylglyoxal degradation: 1, 1
- methanogenesis from H2 and CO2: 1, 1
- Biosynthesis of siderophore group nonribosomal peptides: 1, 2
- superpathway of (Kdo)2-lipid A biosynthesis: 1, 1
- sporopollenin precursors biosynthesis: 1, 1
- Cyanoamino acid metabolism: 1, 1
- L-lysine biosynthesis I: 1, 1
- superpathway of phospholipid biosynthesis I (bacteria): 1, 1
- Galactose metabolism: 1, 2
- rubber biosynthesis: 1, 1
- formaldehyde oxidation II (glutathione-dependent): 1, 1
- Geraniol degradation: 1, 1
- Biosynthesis of unsaturated fatty acids: 1, 1
- Tryptophan metabolism: 1, 0
- phenylmercury acetate degradation: 1, 3
- L-carnitine degradation I: 1, 1
- Selenocompound metabolism: 1, 1
- L-valine degradation I: 1, 1
- Aminobenzoate degradation: 1, 2
- superpathway of histidine, purine, and pyrimidine biosynthesis: 1, 1
- 9-decynoate biosynthesis: 1, 1
- pyruvate fermentation to ethanol II: 1, 1
- beta-alanine biosynthesis II: 1, 2
- aminopropanol phosphate biosynthesis II: 1, 1
- thiamine diphosphate biosynthesis I (E. coli): 1, 1
- thiazole biosynthesis II (aerobic bacteria): 1, 1
- L-lysine degradation VII: 1, 0
- cytidylyl molybdenum cofactor biosynthesis: 1, 1
- biotin biosynthesis II: 1, 2
- guanylyl molybdenum cofactor biosynthesis: 1, 1
- pyruvate fermentation to acetate and lactate I: 1, 3
- arsenic detoxification (yeast): 1, 1
- methylerythritol phosphate pathway I: 1, 1
- lipoate biosynthesis and incorporation III (Bacillus): 1, 1
- pyoverdine I biosynthesis: 1, 1
- iron reduction and absorption: 1, 0

Biomass reaction GramNegativeBiomass auto biomass: 0.0472019 L-Tryptophan + 0.00280616 TPP + 0.179456 L-Serine + 0.352233 L-Valine + 0.00280616 Ca2+ + 0.00280616 CoA + 0.0250106 core oligosaccharide lipid A + 0.219088 L-Glutamine + 0.0311453 Stearoylcardiolipin (B. subtilis) + 0.127801 L-Methionine + 0.0792636 L-Histidine + 0.154519 L-Phenylalanine + 0.00280616 Menaquinone 8 + 0.00280616 fe3 + 0.00280616 NADP + 0.246697 L-Arginine + 0.00280616 Zn2+ + 0.00280616 2-Demethylmenaquinone 8 + 0.0250106 Peptidoglycan polymer (n subunits) + 40.1102 ATP + 0.00280616 Mn2+ + 0.200831 L-Asparagine + 0.00280616 Spermidine + 0.200831 L-Aspartate + 0.0761465 L-Cysteine + 0.00280616 Heme + 0.00280616 S-Adenosyl-L-methionine + 0.0250106 Bactoprenyl diphosphate + 0.00280616 K+ + 0.211073 L-Threonine + 0.0841036 CTP + 0.0184252 dATP + 0.00280616 Cl- + 0.0908319 UTP + 0.0311453 phosphatidylethanolamine dioctadecanoyl + 0.00280616 Pyridoxal phosphate + 0.0136186 dCTP + 0.00280616 Ubiquinone-8 + 0.285438 L-Lysine + 0.00280616 Tetrahydrofolate + 35.5403 H2O + 0.00280616 ACP + Protein biosynthesis + 0.50987 Glycine + 0.00280616 NAD + 0.00280616 Riboflavin + 0.219088 L-Glutamate + DNA replication + 0.120677 L-Tyrosine + 0.00280616 Sulfate + 0.00280616 Mg + 0.00280616 Calomide + 0.00280616 Putrescine + 0.0184252 TTP + 0.0136186 dGTP + 0.00280616 GSH + 0.00280616 FAD + 0.00280616 Cu2+ + 0.00280616 5-Methyltetrahydrofolate + RNA transcription + 0.00280616 BIOT + 0.00280616 Fe2+ + 0.00280616 Siroheme + 0.375389 L-Leucine + 0.241799 L-Isoleucine + 0.135407 GTP + 0.00280616 FMN + 0.184355 L-Proline + 0.427934 L-Alanine + 0.00280616 Co2+ + 0.0311453 Phosphatidylglycerol dioctadecanoyl + 0.00280616 10-Formyltetrahydrofolate + 0.00280616 UDP-N-acetylglucosamine => 0.00280616 apo-ACP + 40 H+ + 0.484606 PPi + 0.00280616 Cobinamide + 0.00280616 Dimethylbenzimidazole + Biomass + 40 ADP + 0.0250106 Peptidoglycan polymer (n-1 subunits) + 39.9972 Phosphate